One subsystem of GFM_TBhypometabat680_SEED_model (celawson87/reverseEcology), a genome-scale metabolic model of an organism or community that the file does not name: 8 reactions and 5 genes.
The model file names no subsystems; reactions are grouped by the subsystem or pathway that their identifiers have in BiGG, VMH, KEGG or MetaCyc, so a group may be only a fragment of its pathway.

1. GTP 7,8-8,9-dihydrolase, EC 3.5.4.16
   H2O + GTP -> Formamidopyrimidine nucleoside triphosphate  (cytosol_0)
   Genes: kb|g.234918.CDS.1118

2. Formamidopyrimidine nucleoside triphosphate 7,8-8,9-dihydrolase, EC 3.5.4.16
   H2O + Formamidopyrimidine nucleoside triphosphate <-> H+ + 2,5-Diaminopyrimidine nucleoside triphosphate + Formate  (cytosol_0)
   Genes: kb|g.234918.CDS.1118

3. GTP 7,8-8,9-dihydrolase, EC 6.-.-.-
   2,5-Diaminopyrimidine nucleoside triphosphate <-> 2,5-Diamino-6-(5'-triphosphoryl-3',4'-trihydroxy-2'-oxopentyl)- amino-4-oxopyrimidine  (cytosol_0)
   Genes: kb|g.234918.CDS.1118

4. 2-Amino-4-hydroxy-6-(erythro-1,2,3-trihydroxypropyl), EC 3.5.4.16
   2,5-Diamino-6-(5'-triphosphoryl-3',4'-trihydroxy-2'-oxopentyl)- amino-4-oxopyrimidine -> H2O + 7,8-Dihydroneopterin 3'-triphosphate  (cytosol_0)
   Genes: kb|g.234918.CDS.1118

5. 2-Amino-4-hydroxy-6-hydroxymethyl-7,8-dihydropteridine:4-, EC 2.5.1.15
   6-hydroxymethyl dihydropterin + ABEE <-> Dihydropteroate + H2O  (cytosol_0)
   Genes: kb|g.234918.CDS.1117

6. ATP:2-amino-4-hydroxy-6-hydroxymethyl-7,8-dihydropteridine, EC 2.7.6.3
   6-hydroxymethyl dihydropterin + ATP <-> AMP + 2-Amino-4-hydroxy-6-hydroxymethyl-7-8-dihydropteridinediphosphate  (cytosol_0)
   Genes: kb|g.234918.CDS.1115

7. 2-Amino-4-hydroxy-6-hydroxymethyl-7,8-dihydropteridine-, EC 2.5.1.15
   2-Amino-4-hydroxy-6-hydroxymethyl-7-8-dihydropteridinediphosphate + ABEE -> Dihydropteroate + PPi  (cytosol_0)
   Genes: kb|g.234918.CDS.1117

8. chorismate:L-glutamine aminotransferase, EC 2.6.1.85
   L-Glutamine + Chorismate <-> ADC + L-Glutamate  (cytosol_0)
   Genes: kb|g.234918.CDS.621 or kb|g.234918.CDS.1019 or kb|g.234918.CDS.1019

Genes: kb|g.234918.CDS.1118, kb|g.234918.CDS.1117, kb|g.234918.CDS.1115, kb|g.234918.CDS.621, kb|g.234918.CDS.1019

Subsystem: Folate biosynthesis